AGORA2 Staphylococcus epidermidis NIH06004: Fatty acid biosynthesis
Organism: Staphylococcus epidermidis NIH06004
3 reactions and 3 genes.

- 3-Hydroxy-OPC4-CoA + NAD+ <-> 3-Oxo-OPC4-CoA + H+ + NADH in the cytosol. 3-Hydroxy-OPC4-CoA :NAD+ Oxidoreductase, encoded by HMPREF1389_RS09585 or EQW00_RS03020 [WP_002438397.1] or HMPREF1389_RS11485.
- 3-Hydroxy-OPC6-CoA + NAD+ <-> 3-Oxo-OPC6-CoA + H+ + NADH in the cytosol. 3-Hydroxy-OPC6-CoA:NAD+ Oxidoreductase, encoded by EQW00_RS03020 [WP_002438397.1] or HMPREF1389_RS09585 or HMPREF1389_RS11485.
- 3-Hydroxy-OPC8-CoA + NAD+ <-> 3-Oxo-OPC8-CoA + H+ + NADH in the cytosol. 3-Hydroxy-OPC8-CoA:NAD+ Oxidoreductase, encoded by HMPREF1389_RS11485 or HMPREF1389_RS09585 or EQW00_RS03020 [WP_002438397.1].

Genes: HMPREF1389_RS09585, EQW00_RS03020, HMPREF1389_RS11485